Pathway: Metabolic pathways - Enterobacter sp. AN-K1 (part 3 of 10)
KEGG pathway enk01100
Organism: Enterobacter sp. AN-K1 (Prokaryotes > Bacteria > Enterobacteria > Enterobacter)
Genes are placed on KEGG's reference pathway by orthology. The organism may not use every step.

Pimeloyl-ACP biosynthesis, BioC-BioH pathway, malonyl-ACP => pimeloyl-ACP (module M00572, complete in this genome)
6. Glutaryl-[acp] methyl ester <=> 3-Ketopimeloyl-[acp] methyl ester. Glutaryl-[acp] methyl ester + Malonyl-[acyl-carrier protein] <=> 3-Ketopimeloyl-[acp] methyl ester + CO2 + Acyl-carrier protein (R10119, EC 2.3.1.179, 2.3.1.41). Catalysed by 3-oxoacyl-[acyl-carrier-protein] synthase I: fabB, LOC22_09410; 3-oxoacyl-[acyl-carrier-protein] synthase II: LOC22_09425, fabF.
7. 3-Ketopimeloyl-[acp] methyl ester <=> 3-Hydroxypimeloyl-[acp] methyl ester. 3-Ketopimeloyl-[acp] methyl ester + NADPH + H+ <=> 3-Hydroxypimeloyl-[acp] methyl ester + NADP+ (R10120, EC 1.1.1.100). Catalysed by 3-oxoacyl-[acyl-carrier protein] reductase: LOC22_09420, LOC22_16580, fabG.
8. 3-Hydroxypimeloyl-[acp] methyl ester <=> Enoylpimeloyl-[acp] methyl ester. 3-Hydroxypimeloyl-[acp] methyl ester <=> Enoylpimeloyl-[acp] methyl ester + H2O (R10121, EC 4.2.1.59). Catalysed by 3-hydroxyacyl-[acyl-carrier-protein] dehydratase: fabZ.
9. Enoylpimeloyl-[acp] methyl ester <=> Pimeloyl-[acyl-carrier protein] methyl ester. Enoylpimeloyl-[acp] methyl ester + NADPH + H+ <=> Pimeloyl-[acyl-carrier protein] methyl ester + NADP+ (R10122, EC 1.3.1.10). Catalysed by enoyl-[acyl-carrier protein] reductase I: fabI.
10. Pimeloyl-[acyl-carrier protein] methyl ester <=> Pimeloyl-[acyl-carrier protein]. Pimeloyl-[acyl-carrier protein] methyl ester + H2O <=> Pimeloyl-[acyl-carrier protein] + Methanol (R09725, EC 3.1.1.85). Catalysed by pimeloyl-[acyl-carrier protein] methyl ester esterase: bioH (LOC22_09055).

Riboflavin biosynthesis, plants and bacteria, GTP => riboflavin/FMN/FAD (module M00125, complete in this genome)
1. GTP <=> 2,5-Diamino-6-(5-phospho-D-ribosylamino)pyrimidin-4(3H)-one. GTP + 4 H2O <=> Formate + 2,5-Diamino-6-(5-phospho-D-ribosylamino)pyrimidin-4(3H)-one + 2 Orthophosphate (R00425, EC 3.5.4.25). Catalysed by GTP cyclohydrolase II: ribA (LOC22_00340).
2. 2,5-Diamino-6-(5-phospho-D-ribosylamino)pyrimidin-4(3H)-one <=> 5-Amino-6-(5'-phosphoribosylamino)uracil. 2,5-Diamino-6-(5-phospho-D-ribosylamino)pyrimidin-4(3H)-one + H2O <=> 5-Amino-6-(5'-phosphoribosylamino)uracil + Ammonia (R03459, EC 3.5.4.26). Catalysed by diaminohydroxyphosphoribosylaminopyrimidine deaminase / 5-amino-6-(5-phosphoribosylamino)uracil reductase: ribD (LOC22_15625).
3. 5-Amino-6-(5'-phosphoribosylamino)uracil <=> 5-Amino-6-(5'-phospho-D-ribitylamino)uracil. 5-Amino-6-(5'-phospho-D-ribitylamino)uracil + NADP+ <=> 5-Amino-6-(5'-phosphoribosylamino)uracil + NADPH + H+ (R03458, EC 1.1.1.193). Catalysed by diaminohydroxyphosphoribosylaminopyrimidine deaminase / 5-amino-6-(5-phosphoribosylamino)uracil reductase: ribD.
4. 5-Amino-6-(5'-phospho-D-ribitylamino)uracil <=> 5-Amino-6-(1-D-ribitylamino)uracil. 5-Amino-6-(5'-phospho-D-ribitylamino)uracil + H2O <=> 5-Amino-6-(1-D-ribitylamino)uracil + Orthophosphate (R07280, EC 3.1.3.104). Catalysed by FMN hydrolase / 5-amino-6-(5-phospho-D-ribitylamino)uracil phosphatase: LOC22_17815; FMN hydrolase / 5-amino-6-(5-phospho-D-ribitylamino)uracil phosphatase: yigB (LOC22_11780).
5. New starting compound: D-Ribulose 5-phosphate <=> L-3,4-Dihydroxybutan-2-one 4-phosphate. D-Ribulose 5-phosphate <=> L-3,4-Dihydroxybutan-2-one 4-phosphate + Formate (R07281, EC 4.1.99.12). Catalysed by 3,4-dihydroxy 2-butanone 4-phosphate synthase: ribB (LOC22_07345).
6. 5-Amino-6-(1-D-ribitylamino)uracil + L-3,4-Dihydroxybutan-2-one 4-phosphate <=> 6,7-Dimethyl-8-(D-ribityl)lumazine. 5-Amino-6-(1-D-ribitylamino)uracil + L-3,4-Dihydroxybutan-2-one 4-phosphate <=> 6,7-Dimethyl-8-(D-ribityl)lumazine + 2 H2O + Orthophosphate (R04457, EC 2.5.1.78). Catalysed by 6,7-dimethyl-8-ribityllumazine synthase: ribE (LOC22_15630).
7. 6,7-Dimethyl-8-(D-ribityl)lumazine <=> Riboflavin. 2 6,7-Dimethyl-8-(D-ribityl)lumazine <=> Riboflavin + 5-Amino-6-(1-D-ribitylamino)uracil (R00066, EC 2.5.1.9). Catalysed by riboflavin synthase: LOC22_19930.
8. Riboflavin <=> FMN. ATP + Riboflavin <=> ADP + FMN (R00549, EC 2.7.1.26). Catalysed by riboflavin kinase / FMN adenylyltransferase: ribF (LOC22_14165).
9. FMN <=> FAD. ATP + FMN <=> Diphosphate + FAD (R00161, EC 2.7.7.2). Catalysed by riboflavin kinase / FMN adenylyltransferase: ribF.

Menaquinone biosynthesis, chorismate (+ polyprenyl-PP) => menaquinol (module M00116, complete in this genome)
1. Chorismate <=> Isochorismate (R01717, EC 5.4.4.2). Catalysed by isochorismate synthase: entC (LOC22_16535); menaquinone-specific isochorismate synthase: menF (LOC22_03395).
2. Isochorismate <=> 2-Succinyl-5-enolpyruvyl-6-hydroxy-3-cyclohexene-1-carboxylate. Isochorismate + 2-Oxoglutarate <=> 2-Succinyl-5-enolpyruvyl-6-hydroxy-3-cyclohexene-1-carboxylate + CO2 (R08165, EC 2.2.1.9). Catalysed by 2-succinyl-5-enolpyruvyl-6-hydroxy-3-cyclohexene-1-carboxylate synthase: menD (LOC22_03390).
3. 2-Succinyl-5-enolpyruvyl-6-hydroxy-3-cyclohexene-1-carboxylate <=> (1R,6R)-6-Hydroxy-2-succinylcyclohexa-2,4-diene-1-carboxylate. 2-Succinyl-5-enolpyruvyl-6-hydroxy-3-cyclohexene-1-carboxylate <=> (1R,6R)-6-Hydroxy-2-succinylcyclohexa-2,4-diene-1-carboxylate + Pyruvate (R08166, EC 4.2.99.20). Catalysed by 2-succinyl-6-hydroxy-2,4-cyclohexadiene-1-carboxylate synthase: menH (LOC22_03385).
4. (1R,6R)-6-Hydroxy-2-succinylcyclohexa-2,4-diene-1-carboxylate <=> 2-Succinylbenzoate. 2-Succinylbenzoate + H2O <=> (1R,6R)-6-Hydroxy-2-succinylcyclohexa-2,4-diene-1-carboxylate (R04031, EC 4.2.1.113). Catalysed by o-succinylbenzoate synthase: menC (LOC22_03375).
5. 2-Succinylbenzoate <=> 2-Succinylbenzoyl-CoA. ATP + 2-Succinylbenzoate + CoA <=> AMP + Diphosphate + 2-Succinylbenzoyl-CoA (R04030, EC 6.2.1.26). Catalysed by o-succinylbenzoate---CoA ligase: menE (LOC22_03370).
6. 2-Succinylbenzoyl-CoA <=> 1,4-Dihydroxy-2-naphthoyl-CoA. 2-Succinylbenzoyl-CoA <=> 1,4-Dihydroxy-2-naphthoyl-CoA + H2O (R07263, EC 4.1.3.36). Catalysed by naphthoate synthase: menB (LOC22_03380).
7. 1,4-Dihydroxy-2-naphthoyl-CoA <=> 1,4-Dihydroxy-2-naphthoate. 1,4-Dihydroxy-2-naphthoyl-CoA + H2O <=> 1,4-Dihydroxy-2-naphthoate + CoA (R07262, EC 3.1.2.28). Catalysed by 1,4-dihydroxy-2-naphthoyl-CoA hydrolase: menI (LOC22_19700).
8. 1,4-Dihydroxy-2-naphthoate + all-trans-Polyprenyl diphosphate <=> Demethylmenaquinol. all-trans-Polyprenyl diphosphate + 1,4-Dihydroxy-2-naphthoate <=> Demethylmenaquinol + Diphosphate + CO2 (R10757, EC 2.5.1.74). Catalysed by 1,4-dihydroxy-2-naphthoate polyprenyltransferase: menA (LOC22_10130).
9. Demethylmenaquinol <=> Menaquinol. Demethylmenaquinol + S-Adenosyl-L-methionine <=> Menaquinol + S-Adenosyl-L-homocysteine (R09736, EC 2.1.1.163). Catalysed by demethylmenaquinone methyltransferase / 2-methoxy-6-polyprenyl-1,4-benzoquinol methylase: ubiE (LOC22_11870).

Ubiquinone biosynthesis, prokaryotes, chorismate (+ polyprenyl-PP) => ubiquinol (module M00117, complete in this genome)
1. Chorismate <=> 4-Hydroxybenzoate. 4-Hydroxybenzoate + Pyruvate <=> Chorismate (R01302, EC 4.1.3.40). Catalysed by chorismate lyase: ubiC (LOC22_12330).
2. 4-Hydroxybenzoate + all-trans-Polyprenyl diphosphate <=> 4-Hydroxy-3-polyprenylbenzoate. all-trans-Polyprenyl diphosphate + 4-Hydroxybenzoate <=> 4-Hydroxy-3-polyprenylbenzoate + Diphosphate (R05000, EC 2.5.1.39). Catalysed by 4-hydroxybenzoate polyprenyltransferase: ubiA (LOC22_12335).
3. 4-Hydroxy-3-polyprenylbenzoate <=> 2-Polyprenylphenol. 2-Polyprenylphenol + CO2 <=> 4-Hydroxy-3-polyprenylbenzoate (R04985, EC 4.1.1.98). Catalysed by 4-hydroxy-3-polyprenylbenzoate decarboxylase: ubiD (LOC22_11910); flavin prenyltransferase: LOC22_03635, LOC22_05930.
4. 2-Polyprenylphenol <=> 2-Polyprenyl-6-hydroxyphenol. 2-Polyprenylphenol + NADPH + H+ + Oxygen <=> 2-Polyprenyl-6-hydroxyphenol + NADP+ + H2O (R08768, EC 1.14.13.240). Catalysed by 2-polyprenylphenol 6-hydroxylase: ubiI (LOC22_06685).
5. 2-Polyprenyl-6-hydroxyphenol <=> 2-Polyprenyl-6-methoxyphenol. 2-Polyprenyl-6-hydroxyphenol + S-Adenosyl-L-methionine <=> 2-Polyprenyl-6-methoxyphenol + S-Adenosyl-L-homocysteine (R08769, EC 2.1.1.222). Catalysed by 2-polyprenyl-6-hydroxyphenyl methylase / 3-demethylubiquinone-9 3-methyltransferase: ubiG (LOC22_03290).
6. 2-Polyprenyl-6-methoxyphenol <=> 2-Methoxy-6-all-trans-polyprenyl-1,4-benzoquinol. 2-Polyprenyl-6-methoxyphenol + Oxygen <=> 2-Methoxy-6-all-trans-polyprenyl-1,4-benzoquinol + H2O (R12658, EC 1.14.13.-). Catalysed by 2-octaprenyl-6-methoxyphenol hydroxylase: ubiH (LOC22_06690).
7. 2-Methoxy-6-all-trans-polyprenyl-1,4-benzoquinol <=> 5-Methoxy-2-methyl-3-(all-trans-polyprenyl)benzene-1,4-diol. S-Adenosyl-L-methionine + 2-Methoxy-6-all-trans-polyprenyl-1,4-benzoquinol <=> S-Adenosyl-L-homocysteine + 5-Methoxy-2-methyl-3-(all-trans-polyprenyl)benzene-1,4-diol (R09737, EC 2.1.1.201). Catalysed by demethylmenaquinone methyltransferase / 2-methoxy-6-polyprenyl-1,4-benzoquinol methylase: ubiE.
8. 5-Methoxy-2-methyl-3-(all-trans-polyprenyl)benzene-1,4-diol <=> 3-Demethylubiquinol. 5-Methoxy-2-methyl-3-(all-trans-polyprenyl)benzene-1,4-diol + Reduced acceptor + Oxygen <=> 3-Demethylubiquinol + Acceptor + H2O (R12067, EC 1.14.99.60). Catalysed by 3-demethoxyubiquinol 3-hydroxylase: ubiF (LOC22_16915).
9. 3-Demethylubiquinol <=> Ubiquinol. S-Adenosyl-L-methionine + 3-Demethylubiquinol <=> S-Adenosyl-L-homocysteine + Ubiquinol (R12657, EC 2.1.1.64). Catalysed by 2-polyprenyl-6-hydroxyphenyl methylase / 3-demethylubiquinone-9 3-methyltransferase: ubiG.

C5 isoprenoid biosynthesis, non-mevalonate pathway (module M00096, complete in this genome)
1. D-Glyceraldehyde 3-phosphate + Pyruvate <=> 1-Deoxy-D-xylulose 5-phosphate. Pyruvate + D-Glyceraldehyde 3-phosphate <=> 1-Deoxy-D-xylulose 5-phosphate + CO2 (R05636, EC 2.2.1.7). Catalysed by 1-deoxy-D-xylulose-5-phosphate synthase: dxs (LOC22_15650).
2. 1-Deoxy-D-xylulose 5-phosphate <=> 2-C-Methyl-D-erythritol 4-phosphate. 2-C-Methyl-D-erythritol 4-phosphate + NADP+ <=> 1-Deoxy-D-xylulose 5-phosphate + NADPH + H+ (R05688, EC 1.1.1.267). Catalysed by 1-deoxy-D-xylulose-5-phosphate reductoisomerase: ispC (LOC22_14900).
3. 2-C-Methyl-D-erythritol 4-phosphate <=> 4-(Cytidine 5'-diphospho)-2-C-methyl-D-erythritol. 2-C-Methyl-D-erythritol 4-phosphate + CTP <=> 4-(Cytidine 5'-diphospho)-2-C-methyl-D-erythritol + Diphosphate (R05633, EC 2.7.7.60). Catalysed by 2-C-methyl-D-erythritol 4-phosphate cytidylyltransferase: ispD (LOC22_05990).
4. 4-(Cytidine 5'-diphospho)-2-C-methyl-D-erythritol <=> 2-Phospho-4-(cytidine 5'-diphospho)-2-C-methyl-D-erythritol. 4-(Cytidine 5'-diphospho)-2-C-methyl-D-erythritol + ATP <=> 2-Phospho-4-(cytidine 5'-diphospho)-2-C-methyl-D-erythritol + ADP (R05634, EC 2.7.1.148). Catalysed by 4-diphosphocytidyl-2-C-methyl-D-erythritol kinase: ispE (LOC22_00740).
5. 2-Phospho-4-(cytidine 5'-diphospho)-2-C-methyl-D-erythritol <=> 2-C-Methyl-D-erythritol 2,4-cyclodiphosphate. 2-Phospho-4-(cytidine 5'-diphospho)-2-C-methyl-D-erythritol <=> 2-C-Methyl-D-erythritol 2,4-cyclodiphosphate + CMP (R05637, EC 4.6.1.12). Catalysed by 2-C-methyl-D-erythritol 2,4-cyclodiphosphate synthase: ispF (LOC22_05985).
6. 2-C-Methyl-D-erythritol 2,4-cyclodiphosphate <=> 1-Hydroxy-2-methyl-2-butenyl 4-diphosphate. 2-C-Methyl-D-erythritol 2,4-cyclodiphosphate + 2 Reduced ferredoxin <=> 1-Hydroxy-2-methyl-2-butenyl 4-diphosphate + H2O + 2 Oxidized ferredoxin (R08689, EC 1.17.7.1). Catalysed by (E)-4-hydroxy-3-methylbut-2-enyl-diphosphate synthase: ispG (LOC22_04335). Alternatively: 1-Hydroxy-2-methyl-2-butenyl 4-diphosphate + H2O + Oxidized flavodoxin <=> 2-C-Methyl-D-erythritol 2,4-cyclodiphosphate + Reduced flavodoxin (R10859, EC 1.17.7.3). Catalysed by (E)-4-hydroxy-3-methylbut-2-enyl-diphosphate synthase: ispG.
7. 1-Hydroxy-2-methyl-2-butenyl 4-diphosphate <=> Isopentenyl diphosphate. 1-Hydroxy-2-methyl-2-butenyl 4-diphosphate + 2 Reduced ferredoxin + 2 H+ <=> Isopentenyl diphosphate + 2 Oxidized ferredoxin + H2O (R05884, EC 1.17.7.4). Catalysed by 4-hydroxy-3-methylbut-2-en-1-yl diphosphate reductase: ispH (LOC22_14185).
8. Isopentenyl diphosphate <=> Dimethylallyl diphosphate (R01123, EC 5.3.3.2). Catalysed by isopentenyl-diphosphate Delta-isomerase: idi (LOC22_06580).

Phenylacetate degradation, phenylaxetate => acetyl-CoA/succinyl-CoA (module M00878, complete in this genome)
1. Phenylacetic acid <=> Phenylacetyl-CoA. ATP + Phenylacetic acid + CoA <=> AMP + Diphosphate + Phenylacetyl-CoA (R02539, EC 6.2.1.30). Catalysed by phenylacetate-CoA ligase: paaF (LOC22_20745).
2. Phenylacetyl-CoA <=> 2-(1,2-Epoxy-1,2-dihydrophenyl)acetyl-CoA. Phenylacetyl-CoA + Oxygen + NADPH + H+ <=> 2-(1,2-Epoxy-1,2-dihydrophenyl)acetyl-CoA + H2O + NADP+ (R09838, EC 1.14.13.149). Catalysed by ring-1,2-phenylacetyl-CoA epoxidase subunit PaaA: paaA (LOC22_20695); ring-1,2-phenylacetyl-CoA epoxidase subunit PaaB: paaB (LOC22_20700); ring-1,2-phenylacetyl-CoA epoxidase subunit PaaC: paaC (LOC22_20705); ring-1,2-phenylacetyl-CoA epoxidase subunit PaaD: paaJ (LOC22_20710); ring-1,2-phenylacetyl-CoA epoxidase subunit PaaE: paaK (LOC22_20715).
3. 2-(1,2-Epoxy-1,2-dihydrophenyl)acetyl-CoA <=> 2-Oxepin-2(3H)-ylideneacetyl-CoA (R09837, EC 5.3.3.18). Catalysed by 2-(1,2-epoxy-1,2-dihydrophenyl)acetyl-CoA isomerase: paaG (LOC22_20725).
4. 2-Oxepin-2(3H)-ylideneacetyl-CoA <=> 3-Oxo-5,6-dehydrosuberyl-CoA semialdehyde. 2-Oxepin-2(3H)-ylideneacetyl-CoA + H2O <=> 3-Oxo-5,6-dehydrosuberyl-CoA semialdehyde (R09836, EC 3.3.2.12). Catalysed by oxepin-CoA hydrolase / 3-oxo-5,6-dehydrosuberyl-CoA semialdehyde dehydrogenase: paaZ (LOC22_20690).
5. 3-Oxo-5,6-dehydrosuberyl-CoA semialdehyde <=> 3-Oxo-5,6-dehydrosuberyl-CoA. 3-Oxo-5,6-dehydrosuberyl-CoA semialdehyde + NADP+ + H2O <=> 3-Oxo-5,6-dehydrosuberyl-CoA + NADPH + H+ (R09820, EC 1.2.1.91). Catalysed by oxepin-CoA hydrolase / 3-oxo-5,6-dehydrosuberyl-CoA semialdehyde dehydrogenase: paaZ.
6. 3-Oxo-5,6-dehydrosuberyl-CoA <=> 5-Carboxy-2-pentenoyl-CoA. 3-Oxo-5,6-dehydrosuberyl-CoA + CoA <=> 5-Carboxy-2-pentenoyl-CoA + Acetyl-CoA (R09839, EC 2.3.1.223). Catalysed by 3-oxo-5,6-didehydrosuberyl-CoA/3-oxoadipyl-CoA thiolase: pcaF (LOC22_20740); 2-(1,2-epoxy-1,2-dihydrophenyl)acetyl-CoA isomerase: paaG.
7. 5-Carboxy-2-pentenoyl-CoA <=> (3S)-3-Hydroxyadipyl-CoA. 5-Carboxy-2-pentenoyl-CoA + H2O <=> (3S)-3-Hydroxyadipyl-CoA (R06942, EC 4.2.1.17). Catalysed by enoyl-CoA hydratase: LOC22_20720; 3-hydroxyacyl-CoA dehydrogenase / enoyl-CoA hydratase / 3-hydroxybutyryl-CoA epimerase: fadJ; 3-hydroxyacyl-CoA dehydrogenase / enoyl-CoA hydratase / 3-hydroxybutyryl-CoA epimerase / enoyl-CoA isomerase: fadB.
8. (3S)-3-Hydroxyadipyl-CoA <=> 3-Oxoadipyl-CoA. (3S)-3-Hydroxyadipyl-CoA + NAD+ <=> 3-Oxoadipyl-CoA + NADH + H+ (R06941, EC 1.1.1.157, 1.1.1.35). Catalysed by 3-hydroxybutyryl-CoA dehydrogenase: paaC (LOC22_20730); 3-hydroxyacyl-CoA dehydrogenase / enoyl-CoA hydratase / 3-hydroxybutyryl-CoA epimerase: fadJ; 3-hydroxyacyl-CoA dehydrogenase / enoyl-CoA hydratase / 3-hydroxybutyryl-CoA epimerase / enoyl-CoA isomerase: fadB.
9. 3-Oxoadipyl-CoA <=> Succinyl-CoA. Succinyl-CoA + Acetyl-CoA <=> CoA + 3-Oxoadipyl-CoA (R00829, EC 2.3.1.16, 2.3.1.174). Catalysed by acetyl-CoA acyltransferase: fadI, fadA; 3-oxo-5,6-didehydrosuberyl-CoA/3-oxoadipyl-CoA thiolase: pcaF.

Thiamine biosynthesis, prokaryotes, AIR (+ DXP/tyrosine) => TMP/TPP (module M00127, complete in this genome)
1. Sulfur-carrier protein <=> Adenylyl-[sulfur-carrier protein]. Sulfur-carrier protein + ATP <=> Adenylyl-[sulfur-carrier protein] + Diphosphate (R07459, EC 2.7.7.73). Catalysed by sulfur carrier protein ThiS adenylyltransferase: thiF (LOC22_12130).
2. Adenylyl-[sulfur-carrier protein] <=> Thiocarboxy-[sulfur-carrier protein]. [Enzyme]-S-sulfanylcysteine + Adenylyl-[sulfur-carrier protein] + Reduced acceptor <=> AMP + Thiocarboxy-[sulfur-carrier protein] + [Enzyme]-cysteine + Acceptor (R07461, EC 2.8.1.4). Catalysed by tRNA uracil 4-sulfurtransferase: thiI (LOC22_15665).
3. New starting compound: L-Tyrosine <=> Iminoglycine. L-Tyrosine + S-Adenosyl-L-methionine + Reduced acceptor <=> Iminoglycine + 4-Cresol + 5'-Deoxyadenosine + L-Methionine + Acceptor (R10246, EC 4.1.99.19). Catalysed by 2-iminoacetate synthase: thiH (LOC22_12115).
4. 1-Deoxy-D-xylulose 5-phosphate + Iminoglycine + Thiocarboxy-[sulfur-carrier protein] <=> 2-[(2R,5Z)-2-Carboxy-4-methylthiazol-5(2H)-ylidene]ethyl phosphate. 1-Deoxy-D-xylulose 5-phosphate + Iminoglycine + Thiocarboxy-[sulfur-carrier protein] <=> 2-[(2R,5Z)-2-Carboxy-4-methylthiazol-5(2H)-ylidene]ethyl phosphate + Sulfur-carrier protein + 2 H2O (R10247, EC 2.8.1.10). Catalysed by thiazole synthase: thiG (LOC22_12120).
5. 2-[(2R,5Z)-2-Carboxy-4-methylthiazol-5(2H)-ylidene]ethyl phosphate <=> 2-(2-Carboxy-4-methylthiazol-5-yl)ethyl phosphate. Reaction R09977. No gene is listed for this step.
6. New starting compound: Aminoimidazole ribotide <=> 4-Amino-2-methyl-5-(phosphooxymethyl)pyrimidine. Aminoimidazole ribotide + S-Adenosyl-L-methionine <=> 4-Amino-2-methyl-5-(phosphooxymethyl)pyrimidine + 5'-Deoxyadenosine + L-Methionine + Formate + CO (R03472, EC 4.1.99.17). Catalysed by phosphomethylpyrimidine synthase: thiC (LOC22_12140).
7. 4-Amino-2-methyl-5-(phosphooxymethyl)pyrimidine <=> 4-Amino-5-hydroxymethyl-2-methylpyrimidine diphosphate. ATP + 4-Amino-2-methyl-5-(phosphooxymethyl)pyrimidine <=> ADP + 4-Amino-5-hydroxymethyl-2-methylpyrimidine diphosphate (R04509, EC 2.7.4.7). Catalysed by hydroxymethylpyrimidine/phosphomethylpyrimidine kinase: thiD (LOC22_02850).
8. 4-Amino-5-hydroxymethyl-2-methylpyrimidine diphosphate + 2-(2-Carboxy-4-methylthiazol-5-yl)ethyl phosphate <=> Thiamin monophosphate. 4-Amino-5-hydroxymethyl-2-methylpyrimidine diphosphate + 2-(2-Carboxy-4-methylthiazol-5-yl)ethyl phosphate <=> Thiamin monophosphate + Diphosphate + CO2 (R10712, EC 2.5.1.3). Catalysed by thiamine-phosphate pyrophosphorylase: thiE (LOC22_12135).
9. Thiamin monophosphate <=> Thiamin diphosphate. ATP + Thiamin monophosphate <=> ADP + Thiamin diphosphate (R00617, EC 2.7.4.16). Catalysed by thiamine-monophosphate kinase: thiL (LOC22_15640).

Deoxyribonucleotide biosynthesis, ADP/GDP/CDP/UDP => dATP/dGTP/dCTP/dUTP (module M00053, complete in this genome)
1. ADP <=> dADP. dADP + Thioredoxin disulfide + H2O <=> Thioredoxin + ADP (R02017, EC 1.17.4.1). Catalysed by ribonucleoside-diphosphate reductase alpha chain: nrdA (LOC22_03295), nrdE (LOC22_05605); ribonucleoside-diphosphate reductase beta chain: nrdB (LOC22_03300), nrdF (LOC22_05610).
2. dADP <=> dATP. ATP + dADP <=> ADP + dATP (R01137, EC 2.7.4.6). Catalysed by nucleoside-diphosphate kinase: ndk (LOC22_04350).
3. New starting compound: GDP <=> dGDP. dGDP + Thioredoxin disulfide + H2O <=> GDP + Thioredoxin (R02019, EC 1.17.4.1). Catalysed by ribonucleoside-diphosphate reductase alpha chain: nrdA, nrdE; ribonucleoside-diphosphate reductase beta chain: nrdB, nrdF.
4. dGDP <=> dGTP. ATP + dGDP <=> ADP + dGTP (R01857, EC 2.7.4.6). Catalysed by nucleoside-diphosphate kinase: ndk.
5. New starting compound: CDP <=> dCDP. dCDP + Thioredoxin disulfide + H2O <=> Thioredoxin + CDP (R02024, EC 1.17.4.1). Catalysed by ribonucleoside-diphosphate reductase alpha chain: nrdA, nrdE; ribonucleoside-diphosphate reductase beta chain: nrdB, nrdF.
6. dCDP <=> dCTP. ATP + dCDP <=> ADP + dCTP (R02326, EC 2.7.4.6). Catalysed by nucleoside-diphosphate kinase: ndk.
7. New starting compound: UDP <=> dUDP. dUDP + Thioredoxin disulfide + H2O <=> Thioredoxin + UDP (R02018, EC 1.17.4.1). Catalysed by ribonucleoside-diphosphate reductase alpha chain: nrdA, nrdE; ribonucleoside-diphosphate reductase beta chain: nrdB, nrdF.
8. dUDP <=> dUTP. ATP + dUDP <=> ADP + dUTP (R02331, EC 2.7.4.6). Catalysed by nucleoside-diphosphate kinase: ndk.

Gluconeogenesis, oxaloacetate => fructose-6P (module M00003, complete in this genome)
1. Oxaloacetate <=> Phosphoenolpyruvate. ATP + Oxaloacetate <=> ADP + Phosphoenolpyruvate + CO2 (R00341, EC 4.1.1.49). Catalysed by phosphoenolpyruvate carboxykinase (ATP): pckA (LOC22_09015).
2. Phosphoenolpyruvate <=> 2-Phospho-D-glycerate. Reaction R00658 (eno), as in step 9 of module M00001.
3. 2-Phospho-D-glycerate <=> 3-Phospho-D-glycerate. Reaction R01518 (gpmA, gpmM, gpmB), as in step 8 of module M00001.
4. 3-Phospho-D-glycerate <=> 3-Phospho-D-glyceroyl phosphate. Reaction R01512 (pgk), as in step 7 of module M00001.
5. 3-Phospho-D-glyceroyl phosphate <=> D-Glyceraldehyde 3-phosphate. Reaction R01061 (gap, gapA), as in step 6 of module M00001.
6. D-Glyceraldehyde 3-phosphate <=> Glycerone phosphate. Reaction R01015 (tpiA), as in step 5 of module M00001.
7. Glycerone phosphate + D-Glyceraldehyde 3-phosphate <=> D-Fructose 1,6-bisphosphate. Reaction R01068 (fbaA, LOC22_12535, fbaB), as in step 4 of module M00001.
8. D-Fructose 1,6-bisphosphate <=> D-Fructose 6-phosphate. D-Fructose 1,6-bisphosphate + H2O <=> D-Fructose 6-phosphate + Orthophosphate (R00762, EC 3.1.3.11). Catalysed by fructose-1,6-bisphosphatase II: glpX (LOC22_10155); fructose-1,6-bisphosphatase I: fbp (LOC22_13215).

Siroheme biosynthesis, glutamyl-tRNA => siroheme (module M00846, complete in this genome)
1. L-Glutamyl-tRNA(Glu) <=> (S)-4-Amino-5-oxopentanoate. Reaction R04109 (hemA), as in step 2 of module M00121.
2. (S)-4-Amino-5-oxopentanoate <=> 5-Aminolevulinate. Reaction R02272 (hemL), as in step 3 of module M00121.
3. 5-Aminolevulinate <=> Porphobilinogen. Reaction R00036 (hemB), as in step 4 of module M00121.
4. Porphobilinogen <=> Hydroxymethylbilane. Reaction R00084 (hemC), as in step 5 of module M00121.
5. Hydroxymethylbilane <=> Uroporphyrinogen III. Reaction R03165 (hemD), as in step 6 of module M00121.
6. Uroporphyrinogen III <=> Precorrin 2. 2 S-Adenosyl-L-methionine + Uroporphyrinogen III <=> 2 S-Adenosyl-L-homocysteine + Precorrin 2 (R03194, EC 2.1.1.107). Catalysed by uroporphyrin-III C-methyltransferase / precorrin-2 dehydrogenase / sirohydrochlorin ferrochelatase: cysG (LOC22_06020), cysG (LOC22_08915); uroporphyrin-III C-methyltransferase: hemX (LOC22_11735).
7. Precorrin 2 <=> Sirohydrochlorin. Precorrin 2 + NAD+ <=> Sirohydrochlorin + NADH + H+ (R03947, EC 1.3.1.76). Catalysed by uroporphyrin-III C-methyltransferase / precorrin-2 dehydrogenase / sirohydrochlorin ferrochelatase: cysG.
8. Sirohydrochlorin <=> Siroheme. Siroheme + 2 H+ <=> Fe2+ + Sirohydrochlorin (R02864, EC 4.99.1.4). Catalysed by uroporphyrin-III C-methyltransferase / precorrin-2 dehydrogenase / sirohydrochlorin ferrochelatase: cysG.

PreQ1 biosynthesis, GTP => 7-Aminomethyl-7-deazaguanine (module M00988, complete in this genome)
1. GTP <=> Formamidopyrimidine nucleoside triphosphate. Reaction R00428 (folE), as in step 1 of module M00126.
2. Formamidopyrimidine nucleoside triphosphate <=> 2,5-Diaminopyrimidine nucleoside triphosphate. Reaction R05046 (folE), as in step 2 of module M00126.
3. 2,5-Diaminopyrimidine nucleoside triphosphate <=> 2,5-Diamino-6-(5'-triphosphoryl-3',4'-trihydroxy-2'-oxopentyl)-amino-4-oxopyrimidine. Reaction R05048 (folE), as in step 3 of module M00126.
4. 2,5-Diamino-6-(5'-triphosphoryl-3',4'-trihydroxy-2'-oxopentyl)-amino-4-oxopyrimidine <=> 7,8-Dihydroneopterin 3'-triphosphate. Reaction R04639 (folE), as in step 4 of module M00126.
5. 7,8-Dihydroneopterin 3'-triphosphate <=> 6-Carboxy-5,6,7,8-tetrahydropterin. 7,8-Dihydroneopterin 3'-triphosphate + H2O <=> 6-Carboxy-5,6,7,8-tetrahydropterin + Acetaldehyde + Triphosphate (R09959, EC 4.1.2.50). Catalysed by 6-pyruvoyltetrahydropterin/6-carboxytetrahydropterin synthase: queD (LOC22_06045).
6. 6-Carboxy-5,6,7,8-tetrahydropterin <=> 7-Carboxy-7-carbaguanine. 6-Carboxy-5,6,7,8-tetrahydropterin <=> 7-Carboxy-7-carbaguanine + Ammonia (R10002, EC 4.3.99.3). Catalysed by 7-carboxy-7-deazaguanine synthase: queE (LOC22_06065).
7. 7-Carboxy-7-carbaguanine <=> 7-Cyano-7-carbaguanine. 2 ATP + Ammonia + 7-Carboxy-7-carbaguanine <=> 2 AMP + 2 Diphosphate + 7-Cyano-7-carbaguanine (R09978, EC 6.3.4.20). Catalysed by 7-cyano-7-deazaguanine synthase: queC (LOC22_15835).
8. 7-Cyano-7-carbaguanine <=> 7-Aminomethyl-7-carbaguanine. 7-Aminomethyl-7-carbaguanine + 2 NADP+ <=> 7-Cyano-7-carbaguanine + 2 NADPH + 2 H+ (R07605, EC 1.7.1.13). Catalysed by 7-cyano-7-deazaguanine reductase: queF (LOC22_06155).

Shikimate pathway, phosphoenolpyruvate + erythrose-4P => chorismate (module M00022, complete in this genome)
1. Phosphoenolpyruvate + D-Erythrose 4-phosphate <=> 2-Dehydro-3-deoxy-D-arabino-heptonate 7-phosphate. Phosphoenolpyruvate + D-Erythrose 4-phosphate + H2O <=> 2-Dehydro-3-deoxy-D-arabino-heptonate 7-phosphate + Orthophosphate (R01826, EC 2.5.1.54). Catalysed by 3-deoxy-7-phosphoheptulonate synthase: aroF (LOC22_05290), aroG (LOC22_17275), aroH (LOC22_19660).
2. 2-Dehydro-3-deoxy-D-arabino-heptonate 7-phosphate <=> 3-Dehydroquinate. 2-Dehydro-3-deoxy-D-arabino-heptonate 7-phosphate <=> 3-Dehydroquinate + Orthophosphate (R03083, EC 4.2.3.4). Catalysed by 3-dehydroquinate synthase: aroB (LOC22_08950).
3. 3-Dehydroquinate <=> 3-Dehydroshikimate. 3-Dehydroquinate <=> 3-Dehydroshikimate + H2O (R03084, EC 4.2.1.10). Catalysed by 3-dehydroquinate dehydratase II: aroQ (LOC22_08395).
4. 3-Dehydroshikimate <=> Shikimate. Shikimate + NADP+ <=> 3-Dehydroshikimate + NADPH + H+ (R02413, EC 1.1.1.25). Catalysed by shikimate dehydrogenase: aroE (LOC22_08510).
5. Shikimate <=> Shikimate 3-phosphate. ATP + Shikimate <=> ADP + Shikimate 3-phosphate (R02412, EC 2.7.1.71). Catalysed by shikimate kinase: aroK (LOC22_08955), aroL (LOC22_15490).
6. Shikimate 3-phosphate <=> 5-O-(1-Carboxyvinyl)-3-phosphoshikimate. Phosphoenolpyruvate + Shikimate 3-phosphate <=> Orthophosphate + 5-O-(1-Carboxyvinyl)-3-phosphoshikimate (R03460, EC 2.5.1.19). Catalysed by 3-phosphoshikimate 1-carboxyvinyltransferase: aroA (LOC22_18210).
7. 5-O-(1-Carboxyvinyl)-3-phosphoshikimate <=> Chorismate. 5-O-(1-Carboxyvinyl)-3-phosphoshikimate <=> Chorismate + Orthophosphate (R01714, EC 4.2.3.5). Catalysed by chorismate synthase: aroC (LOC22_03725).

NAD biosynthesis, aspartate => quinolinate => NAD (module M00115, complete in this genome)
1. L-Aspartate <=> Iminoaspartate. L-Aspartate + Oxygen <=> Iminoaspartate + Hydrogen peroxide (R00481, EC 1.4.3.16). Catalysed by L-aspartate oxidase: nadB (LOC22_04955). Alternatively: L-Aspartate + NAD+ <=> Iminoaspartate + NADH + H+ (R07410, EC 1.4.1.21). Catalysed by aspartate dehydrogenase: LOC22_06790. Alternatively: L-Aspartate + NADP+ <=> Iminoaspartate + NADPH + H+ (R07407, EC 1.4.1.21). Catalysed by aspartate dehydrogenase: LOC22_06790.
2. Iminoaspartate <=> Quinolinate. Quinolinate + 2 H2O + Orthophosphate <=> Iminoaspartate + Glycerone phosphate (R04292, EC 2.5.1.72). Catalysed by quinolinate synthase: nadA (LOC22_17255).
3. Quinolinate <=> Nicotinate D-ribonucleotide. Nicotinate D-ribonucleotide + Diphosphate + CO2 <=> Quinolinate + 5-Phospho-alpha-D-ribose 1-diphosphate (R03348, EC 2.4.2.19). Catalysed by nicotinate-nucleotide pyrophosphorylase (carboxylating): nadC (LOC22_14560).
4. Nicotinate D-ribonucleotide <=> Deamino-NAD+. ATP + Nicotinate D-ribonucleotide <=> Diphosphate + Deamino-NAD+ (R03005, EC 2.7.7.1, 2.7.7.18). Catalysed by nicotinate-nucleotide adenylyltransferase: nadD (LOC22_16840); HTH-type transcriptional regulator, transcriptional repressor of NAD biosynthesis genes: nadR (LOC22_14015).
5. Deamino-NAD+ <=> NAD+. ATP + Deamino-NAD+ + Ammonia <=> AMP + Diphosphate + NAD+ (R00189, EC 6.3.1.5). Catalysed by NAD+ synthase: nadE (LOC22_19450).

Pyridoxal phosphate biosynthesis, erythrose-4P => pyridoxal-P (module M00124, complete in this genome)
1. D-Erythrose 4-phosphate <=> 4-Phospho-D-erythronate. D-Erythrose 4-phosphate + NAD+ + H2O <=> 4-Phospho-D-erythronate + NADH + H+ (R01825, EC 1.2.1.72). Catalysed by D-erythrose 4-phosphate dehydrogenase: epd (LOC22_06760).
2. 4-Phospho-D-erythronate <=> 2-Oxo-3-hydroxy-4-phosphobutanoate. 4-Phospho-D-erythronate + NAD+ <=> 2-Oxo-3-hydroxy-4-phosphobutanoate + NADH + H+ (R04210, EC 1.1.1.290). Catalysed by erythronate-4-phosphate dehydrogenase: pdxB (LOC22_03680).
3. 2-Oxo-3-hydroxy-4-phosphobutanoate <=> O-Phospho-4-hydroxy-L-threonine. O-Phospho-4-hydroxy-L-threonine + 2-Oxoglutarate <=> 2-Oxo-3-hydroxy-4-phosphobutanoate + L-Glutamate (R05085, EC 2.6.1.52). Catalysed by phosphoserine aminotransferase: serC (LOC22_18205).
